blankName (saracardoso/Metabolic_Models): Glutathione metabolism
Organism: Homo sapiens
17 reactions and 33 genes.

- formylglutathione + H+ + NADH <-> hydroxymethylglutathione + NAD+ in the cytosol. MAR03933 (EC 1.1.1.284), encoded by ADH5. PMID 18288723. KEGG R06983; MetaNetX MNXR105463, MNXR99237.
- formylglutathione + H2O -> formate + GSH + H+ in the cytosol. MAR03937 (EC 3.1.2.12), encoded by ESD. PMID 18288723. KEGG R00527; MetaNetX MNXR104357.
- 2 GSH + H2O2 -> GSSG + 2 H2O in the cytosol. MAR04116 (EC 1.11.1.9, 1.11.1.15), encoded by GPX7 or PRDX1 or PRDX6 or PRDX5 or GPX8 or PRDX3 or GPX4 or PRDX2 or GPX2 or GPX6 or GPX3 or GPX5 or GPX1. PMID 12427732, 2229017, 25178, 28781, 4209402, 6882790, 7437054. Rhea 16834, 16833; KEGG R00274; MetaNetX MNXR100446. Closed in the default model.
- GSSG + H+ + NADH -> 2 GSH + NAD+ in the cytosol. MAR03868 (EC 1.8.1.7), encoded by GSR. PMID 10781871, 12821209, 237878, 31912, 4380255, 8981046, 9621574. KEGG R00094; MetaNetX MNXR100097.
- GSH + H2O -> cys-gly + glutamate in the cytosol. MAR04175 (EC 2.3.2.2, 3.4.11.4), encoded by GGT5 or GGT1 or GGTLC2 or GGT7 or GGT2P or GGT6 or GGTLC3. PMID 1968061, 3511062. KEGG R00494; MetaNetX MNXR100136. Closed in the default model.
- cys-gly + H2O -> cysteine + glycine in the cytosol. MAR04328 (EC 3.4.11.1, 3.4.11.2), encoded by LAP3 or NPEPPS or ANPEP. PMID 16189153, 9751082. KEGG R00899; MetaNetX MNXR95828. Closed in the default model.
- ATP + cysteine + glutamate -> ADP + gamma-glutamyl-cysteine + H+ + Pi in the cytosol. MAR04324 (EC 6.3.2.2), encoded by GCLC and GCLM. PMID 10218110, 10978506. KEGG R00894; MetaNetX MNXR100074.
- ATP + gamma-glutamyl-cysteine + glycine -> ADP + GSH + H+ + Pi in the cytosol. MAR04326 (EC 6.3.2.3), encoded by GSS. PMID 10978506, 11080313, 2888673. Rhea 13558, 13557; KEGG R00497; MetaNetX MNXR100450. Closed in the default model.
- alanine [cytosol] + GSH [cytosol] -> (5-L-glutamyl)-L-amino acid [extracellular] + cys-gly [extracellular]. MAR08769 (EC 2.3.2.2), encoded by GGT5 or GGT1 or GGTLC2 or GGT7 or GGT2P or GGTLC1 or GGT6. MetaNetX MNXR100452. Closed in the default model.
- (5-L-glutamyl)-L-amino acid [extracellular] -> 5-oxoproline [cytosol] + alanine [cytosol]. MAR08770 (EC 2.3.2.4), encoded by GGCT or GGACT. MetaNetX MNXR100126. Closed in the default model.
- 5-oxoproline + ATP + 2 H2O -> ADP + glutamate + H+ + Pi in the cytosol. MAR03889 (EC 3.5.2.9), encoded by OPLAH. PMID 10078874, 9516961. KEGG R00251; MetaNetX MNXR102200.
- cys-gly + H2O -> cysteine + glycine in the extracellular. MAR04329 (EC 3.4.11.1, 3.4.11.2), encoded by LAP3 or NPEPPS or ANPEP. PMID 16189153, 9751082. KEGG R00899; MetaNetX MNXR95828. Closed in the default model.
- gamma-glutamyl-cysteine -> 5-oxoproline + cysteine in the cytosol. MAR04708 (EC 2.3.2.4), encoded by GGCT or GGACT. PMID 6137189. KEGG R02743; MetaNetX MNXR105350.
- 2 GSH + H2O2 -> GSSG + 2 H2O in the extracellular. MAR04120 (EC 1.11.1.9, 1.11.1.15), encoded by GPX7 or PRDX1 or PRDX6 or PRDX5 or GPX8 or PRDX3 or GPX4 or PRDX2 or GPX2 or GPX6 or GPX3 or GPX5 or GPX1. PMID 12427732, 2229017, 25178, 28781, 4209402, 6882790, 7437054. Rhea 16834, 16833; KEGG R00274; MetaNetX MNXR100446. Closed in the default model.
- GSH + H2O -> cys-gly + glutamate in the extracellular. MAR04176 (EC 2.3.2.2, 3.4.11.4), encoded by GGT5 or GGT1 or GGTLC2 or GGT7 or GGT2P or GGT6 or GGTLC3. PMID 1968061, 3511062. KEGG R00494; MetaNetX MNXR100136.
- GSSG + H+ + NADH -> 2 GSH + NAD+ in the mitochondria. MAR03869 (EC 1.8.1.7), encoded by GSR. PMID 10781871, 12821209, 237878, 31912, 4380255, 8981046, 9621574. KEGG R00094; MetaNetX MNXR100097.
- 2 GSH + H2O2 -> GSSG + 2 H2O in the mitochondria. MAR04121 (EC 1.11.1.9, 1.11.1.15), encoded by GPX7 or PRDX1 or PRDX6 or PRDX5 or GPX8 or PRDX3 or GPX4 or PRDX2 or GPX2 or GPX6 or GPX3 or GPX5 or GPX1. PMID 12427732, 2229017, 25178, 28781, 4209402, 6882790, 7437054. Rhea 16834, 16833; KEGG R00274; MetaNetX MNXR100446.